. (ModelSEED/MicrobiomeNotebooks): genome-scale metabolic model of an organism or community that the file does not name
File Bacteroides-sp-9-1-42FAA-MAF-2 in the GitHub repository ModelSEED/MicrobiomeNotebooks.

The model has 1217 reactions, 1173 metabolites and 918 genes. Metabolites by compartment: cytosol 1105, extracellular 68.
The model file names no subsystems; reactions are grouped by the subsystem or pathway that their identifiers have in BiGG, VMH, KEGG or MetaCyc, so a group may be only a fragment of its pathway.

Subsystems (reactions, genes):
- Reactions with no subsystem: 265, 268
- Transport: 78, 117
- Exchange and demand reactions: 73, 0
- Purine metabolism: 69, 55
- Pyrimidine metabolism: 59, 38
- Fatty acid biosynthesis: 38, 24
- Porphyrin and chlorophyll metabolism: 31, 19
- Arginine and proline metabolism: 26, 22
- Glycine, serine and threonine metabolism: 24, 30
- Galactose metabolism: 20, 51
- Alanine, aspartate and glutamate metabolism: 20, 35
- Pentose and glucuronate interconversions: 19, 19
- Phenylalanine, tyrosine and tryptophan biosynthesis: 19, 17
- Folate biosynthesis: 17, 19
- Cysteine and methionine metabolism: 17, 17
- Glycolysis / Gluconeogenesis: 17, 29
- Amino sugar and nucleotide sugar metabolism: 17, 22
- Nicotinate and nicotinamide metabolism: 17, 16
- Lysine biosynthesis: 17, 10
- Histidine metabolism: 16, 15
- Valine, leucine and isoleucine biosynthesis: 14, 10
- Fructose and mannose metabolism: 13, 15
- Pantothenate and CoA biosynthesis: 13, 10
- Lipopolysaccharide biosynthesis: 13, 18
- Pentose phosphate pathway: 13, 17
- Terpenoid backbone biosynthesis: 12, 9
- Starch and sucrose metabolism: 11, 17
- Methane metabolism: 11, 6
- One carbon pool by folate: 11, 12
- Pyruvate metabolism: 11, 13
- Vitamin B6 metabolism: 10, 7
- Citrate cycle (TCA cycle): 10, 13
- Riboflavin metabolism: 10, 7
- biotin biosynthesis I: 10, 10
- Thiamine metabolism: 9, 8
- Fatty Acid Degradation: 9, 3
- Glycerophospholipid metabolism: 9, 3
- Peptidoglycan biosynthesis: 7, 6
- Streptomycin biosynthesis: 7, 12
- Propanoate metabolism: 7, 12
- Glyoxylate and dicarboxylate metabolism: 7, 6
- Biotin metabolism: 7, 6
- Ubiquinone and other terpenoid-quinone biosynthesis: 7, 10
- Valine, leucine and isoleucine degradation: 6, 6
- methanofuran biosynthesis: 6, 0
- Benzoate degradation: 5, 2
- Lysine degradation: 4, 3
- Butanoate metabolism: 4, 8
- archaetidylserine and archaetidylethanolamine biosynthesis: 4, 1
- superpathway of chorismate metabolism: 3, 3
- Phenylalanine metabolism: 3, 10
- Nitrogen metabolism: 3, 2
- D-Glutamine and D-glutamate metabolism: 3, 3
- Glycerolipid metabolism: 3, 6
- beta-Alanine metabolism: 3, 3
- Tryptophan metabolism: 3, 2
- Taurine and hypotaurine metabolism: 2, 2
- Inositol phosphate metabolism: 2, 1
- Phosphonate and phosphinate metabolism: 2, 2
- Carbon fixation in photosynthetic organisms: 2, 5
- Aminobenzoate degradation: 2, 6
- Lipoic acid metabolism: 2, 1
- Sulfur metabolism: 2, 7
- Glutathione metabolism: 2, 11
- Tyrosine metabolism: 2, 1
- D-Alanine metabolism: 2, 4
- aerobic respiration I (cytochrome c): 2, 5
- long-chain fatty acid activation: 2, 5
- thiazole biosynthesis II (aerobic bacteria): 2, 2
- superpathway of fucose and rhamnose degradation: 2, 3
- coenzyme M biosynthesis I: 2, 0
- archaetidylinositol biosynthesis: 2, 0
- methylglyoxal degradation VI: 1, 1
- S-adenosyl-L-methionine cycle I: 1, 1
- superpathway of (Kdo)2-lipid A biosynthesis: 1, 1
- D-arabinose degradation II: 1, 1
- 2-deoxy-D-glucose 6-phosphate degradation: 1, 1
- poly(ribitol phosphate) wall teichoic acid biosynthesis I (B. subtilis): 1, 4
- Steroid hormone biosynthesis: 1, 7
- L-lysine biosynthesis I: 1, 1
- 1,3-propanediol biosynthesis (engineered): 1, 1
- superoxide radicals degradation: 1, 1
- rubber biosynthesis: 1, 1
- heterolactic fermentation: 1, 1
- superpathway of methylglyoxal degradation: 1, 1
- vancomycin resistance I: 1, 1
- acetoin degradation: 1, 1
- ophiobolin F biosynthesis: 1, 1
- enterobacterial common antigen biosynthesis: 1, 2
- Carotenoid biosynthesis: 1, 1
- Carbon fixation pathways in prokaryotes: 1, 2
- Styrene degradation: 1, 2
- trehalose biosynthesis I: 1, 1
- superpathway of histidine, purine, and pyrimidine biosynthesis: 1, 1
- 9-decynoate biosynthesis: 1, 4
- sedoheptulose bisphosphate bypass: 1, 3
- superpathway of purine nucleotides de novo biosynthesis II: 1, 1
- pentose phosphate pathway (oxidative branch) I: 1, 1
- Sphingolipid metabolism: 1, 1
- lactate biosynthesis (archaea): 1, 1
- pyruvate fermentation to acetate and lactate I: 1, 1
- superpathway of branched chain amino acid biosynthesis: 1, 2
- ATP biosynthesis: 1, 7
- thiamine diphosphate biosynthesis I (E. coli): 1, 1
- biotin biosynthesis II: 1, 1
- thiazole biosynthesis I (facultative anaerobic bacteria): 1, 1
- methylerythritol phosphate pathway I: 1, 1
- lipoate biosynthesis and incorporation III (Bacillus): 1, 1
- mycobacterial sulfolipid biosynthesis: 1, 1
- Entner-Doudoroff pathway III (semi-phosphorylative): 1, 1
- thioredoxin pathway: 1, 1
- glycogen degradation I: 1, 1
- thiazole component of thiamine diphosphate biosynthesis I: 1, 1
- tetrahydromethanopterin biosynthesis: 1, 1
- phosphopantothenate biosynthesis III (archaebacteria): 1, 1
- aminopropanol phosphate biosynthesis II: 1, 0
- L-lysine degradation VII: 1, 0

Biomass reaction GramNegativeBiomass: 0.0332 DNA + 0.6256 Protein + 0.2202 mRNA + 0.00548423 CoM + 0.00548423 5-O-({[(2S)-1-{[(1S)-1-carboxylato-4-{[(1S)-1-carboxylato-4-{[(1S)-1,3-dicarboxylatopropyl]amino}-4-oxobutyl]amino}-4-oxobutyl]amino}-1-oxopropan-2-yl]oxy}phosphinato)-1-deoxy-1-(8-hydroxy-2,4-dioxo-2H-pyrimido[4,5-b]quinolin-3-id-10(4H)-yl)-D-ribitol + 0.00548423 Calomide + 0.00548423 HTP + 0.00548423 Tetrahydrofolate + 0.00548423 Acetyl-CoA + 0.00548423 CoA + 0.00548423 NAD + 0.00548423 NADH + 0.00548423 NADP + 0.00548423 NADPH + 0.00548423 Succinyl-CoA + 0.00548423 methanofuran b + 0.00548423 Putrescine + 0.00548423 Spermidine + 0.00548423 ACP + 0.0106068 2,3-bis-O-geranylgeranyl-sn-glycero-1-phosphoethanolamine + 0.0106068 (2S)-2,3-bis{[(3R,7R,11R)-3,7,11,15-tetramethylhexadecyl]oxy}propyl (1S,2R,3S,4S,5R,6R)-2,3,4,6-tetrahydroxy-5-(phosphonatooxy)cyclohexyl phosphate + 0.0106068 2,3-O-diphytanyl-sn-glycero-1-phospho-myo-inositol + 0.0106068 2,3-O-phytanyl-sn-glycero-1-phosphoethanolamine + 0.0106068 (2S,8S,12E,16E,20E)-2-azaniumyl-13,17,21,25-tetramethyl-5-oxido-8-{[(2E,6E,10E)-3,7,11,15-tetramethylhexadeca-2,6,10,14-tetraen-1-yl]oxy}-4,6,10-trioxa-5-phosphahexacosa-12,16,20,24-tetraen-1-oate 5-oxide + 0.0106068 (2S,8S,13R,17R,21R)-2-azaniumyl-13,17,21,25-tetramethyl-5-oxido-8-{[(3R,7R,11R)-3,7,11,15-tetramethylhexadecyl]oxy}-4,6,10-trioxa-5-phosphahexacosan-1-oate 5-oxide + 0.00432681 UDP-glucose + 0.00432681 UDP-galactose + 0.00432681 UDP-N-acetyl-D-galactosamine + 0.00432681 UDPglucuronate + 40 ATP + 40 H2O => 0.00548423 Dimethylbenzimidazole + 0.00548423 Cobinamide + 39.9945 ADP + 0.00548423 apo-ACP + 39.9945 Phosphate + 40 H+ + Biomass